cinnamate and 3-hydroxycinnamate degradation to 2-hydroxypentadienoate in an organism or community that the file does not name
Subsystem of ecoli_k12_genome (kshitijtandon/fisabio-gapseq-workshop), a genome-scale metabolic model of an organism or community that the file does not name. It holds 10 reactions and 6 genes.

1. 3-phenylpropanoate,NADH:oxygen oxidoreductase (2,3-hydroxylating) (rxn04597_c0), EC 1.14.12.19
   H+ + O2 + NADH + Phenylpropanoate -> NAD + cis-3-(3-carboxyethyl)-3,5-cyclohexadiene-1,2-diol  (cytosol)
   Genes: NP_417033.1 and NP_417034.1

2. 3-(cis-5,6-dihydroxycyclohexa-1,3-dien-1-yl)propanoate:NAD+ oxidoreductase (rxn04599_c0), EC 1.3.1.87
   NAD + cis-3-(3-carboxyethyl)-3,5-cyclohexadiene-1,2-diol <-> H+ + NADH + 2,3-Dihydroxyphenylpropanoate  (cytosol)
   Genes: NP_417036.1

3. 2,3-dihydroxypheylpropionate 1,2-dioxygenase (rxn03038_c0), EC 1.13.11.16
   O2 + 2,3-Dihydroxyphenylpropanoate -> H+ + 2-Hydroxy-6-oxonona-2,4-diene-1,9-dioate  (cytosol)
   Genes: NP_414882.1

4. 2-Hydroxy-6-oxonona-2,4-diene-1,9-dioate succinylhydrolase (rxn01895_c0), EC 3.7.1.14
   H2O + 2-Hydroxy-6-oxonona-2,4-diene-1,9-dioate -> H+ + Succinate + Oxopent-4-enoate  (cytosol)
   Genes: NP_414883.5

5. trans-Cinnamate,NADH:oxygen oxidoreductase (2,3-hydroxylating) (rxn04598_c0), EC 1.14.12.19
   H+ + O2 + NADH + (E)-Cinnamate -> NAD + cis-3-(3-Carboxyethenyl)-3,5-cyclohexadiene-1,2-diol  (cytosol)
   Genes: NP_417033.1 and NP_417034.1

6. (2E)-3-(cis-5,6-dihydroxycyclohexa-1,3-dien-1-yl)prop-2-enoate:NAD+ oxidoreductase (rxn04600_c0), EC 1.3.1.87
   NAD + cis-3-(3-Carboxyethenyl)-3,5-cyclohexadiene-1,2-diol <-> H+ + NADH + 2,3-dihydroxicinnamic acid  (cytosol)
   Genes: NP_417036.1

7. 2,3-dihydroxycinnamate 1,2-dioxygenase (rxn04603_c0), EC 1.13.11.16
   O2 + 2,3-dihydroxicinnamic acid -> H+ + 2-Hydroxy-6-ketononatrienedioate  (cytosol)
   Genes: NP_414882.1

8. 2-hydroxy-6-ketononotrienedioate hydrolase (rxn04604_c0), EC 3.7.1.14
   H2O + 2-Hydroxy-6-ketononatrienedioate -> H+ + Fumarate + Oxopent-4-enoate  (cytosol)
   Genes: NP_414883.5

9. 3-(3-hydroxyphenyl)propanoate,NADH:oxygen oxidoreductase (2-hydroxylating) (rxn04601_c0), EC 1.14.13.127
   H+ + O2 + NADH + Dihydro-3-coumaric acid -> H2O + NAD + 2,3-Dihydroxyphenylpropanoate  (cytosol)
   Genes: NP_414881.1

10. (2E)-3-(3-hydroxyphenyl)prop-2-enoate,NADH:oxygen oxidoreductase (2-hydroxylating) (rxn04602_c0), EC 1.14.13.127
   H+ + O2 + NADH + 3-Coumaric acid -> H2O + NAD + 2,3-dihydroxicinnamic acid  (cytosol)
   Genes: NP_414881.1